Carbapenem biosynthesis - Francisella philomiragia O#319-067
KEGG pathway fpx00332
Organism: Francisella philomiragia O#319-067 (Prokaryotes > Bacteria > other Gammaproteobacteria > Francisella)
The steps and any description are KEGG's general ones. This genome's genes are matched to them by orthology.
Class: Metabolism > Biosynthesis of other secondary metabolites

[Reactions]
  L-Glutamate => L-Glutamyl 5-phosphate. ATP + L-Glutamate <=> ADP + L-Glutamyl 5-phosphate (R00239, EC 2.7.2.11). Catalysed by glutamate 5-kinase: proB (KU46_743).
  L-Glutamyl 5-phosphate => L-Glutamate 5-semialdehyde. L-Glutamate 5-semialdehyde + Orthophosphate + NADP+ <=> L-Glutamyl 5-phosphate + NADPH + H+ (R03313, EC 1.2.1.41). Catalysed by glutamate-5-semialdehyde dehydrogenase: proA (KU46_744).
